Pathway: ABC transporters - Calothrix sp. 336/3
KEGG pathway calh02010
Organism: Calothrix sp. 336/3 (Prokaryotes > Bacteria > Cyanobacteriota > Calothrix)
Derived from the reference map by orthology, which does not show that the pathway is active here.
Class: Environmental Information Processing > Membrane transport

The ATP-binding cassette (ABC) transporters form one of the largest known protein families, and are widespread in bacteria, archaea, and eukaryotes. They couple ATP hydrolysis to active transport of a wide variety of substrates such as ions, sugars, lipids, sterols, peptides, proteins, and drugs. The structure of a prokaryotic ABC transporter usually consists of three components; typically two integral membrane proteins each having six transmembrane segments, two peripheral proteins that bind and hydrolyze ATP, and a periplasmic (or lipoprotein) substrate-binding protein. Many of the genes for the three components form operons as in fact observed in many bacterial and archaeal genomes. On the other hand, in a typical eukaryotic ABC transporter, the membrane spanning protein and the ATP-binding protein are fused, forming a multi-domain protein with the membrane-spanning domain (MSD) and the nucleotide-binding domain (NBD).

[Interactions and regulation (reference wiring, genes placed by orthology)]
  Sulfate/Thiosulfate is linked to the complex of IJ00_06065 [cysA]/IJ00_06330 [cysA] + IJ00_24375 [cysW] + IJ00_24380 [cysU] (relation type not given).
  Orthophosphate is linked to the complex of IJ00_13240 [pstB]/IJ00_25165 [pstB]/IJ00_25185 [pstB] + IJ00_13245 [pstA]/IJ00_25170 [pstA] + IJ00_13250 [pstC]/IJ00_25175 [pstC] + IJ00_10885 [pstS] group (IJ00_10885 [pstS], IJ00_13255 [pstS], IJ00_17745 [pstS], IJ00_21220 [pstS], IJ00_21225 [pstS], IJ00_23435 [pstS], IJ00_25180 [pstS]) (relation type not given).
  HCO3- is linked to the complex of IJ00_18400 [cmpD] + IJ00_18405 [cmpC] + IJ00_18410 [cmpB] + IJ00_18415 [cmpA] (relation type not given).
  Nitrate/Nitrite/Cyanate is linked to the complex of IJ00_18210 [nrtD] + IJ00_18215 [nrtC]/IJ00_22800 [nrtC] + IJ00_18220 [nrtB]/IJ00_22790 [nrtB] + IJ00_18225 [nrtA] (relation type not given).
  Orthophosphoric monoester is linked to the complex of IJ00_17320 [phnC] + IJ00_17325 [phnE] + IJ00_06740 [phnD]/IJ00_17315 [phnD] (relation type not given).
  Lipopolysaccharide is linked to the complex of IJ00_06300 [wzt] group (IJ00_06300 [wzt], IJ00_14310 [wzt], IJ00_16815 [wzt], IJ00_24150 [wzt]) + IJ00_05525 [wzm] group (IJ00_05525 [wzm], IJ00_06305 [wzm], IJ00_11055 [wzm], IJ00_16850 [wzm], IJ00_24155 [wzm]) (relation type not given).
  Alkanesulfonate is linked to the complex of ssuB + ssuC + IJ00_08950 [ssuA] group (IJ00_08950 [ssuA], IJ00_08970 [ssuA], IJ00_09055 [ssuA], IJ00_09170 [ssuA], IJ00_09280 [ssuA]) (relation type not given).
  Spermidine/Putrescine is linked to the complex of IJ00_20750 [potA] + IJ00_20740 [potB] + IJ00_00010 [potC] + IJ00_20745 [potD] (relation type not given).
  Molybdate is linked to the complex of IJ00_02930 [modC] + IJ00_00930 [modA] (relation type not given).
  L-Arginine/L-Lysine/L-Histidine is linked to the complex of IJ00_22825 [artQ] + IJ00_22830 [artR] (relation type not given).
  Lipopolysaccharide is linked to the complex of IJ00_12630 [lptB] + IJ00_12625 [lptG] (relation type not given).
  Maltose/Maltodextrin is linked to IJ00_24555 [msmX]/IJ00_24650 [msmX] (relation type not given).
  Betaine/Choline/L-Proline is linked to the complex of IJ00_03085 [opuA] + IJ00_03080 [opuC] (relation type not given).
  Galactose oligosaccharide/Cyclomaltodextrin/Maltodextrin is linked to IJ00_24555 [msmX]/IJ00_24650 [msmX] (relation type not given).
  L-Valine/L-Leucine/L-Isoleucine is linked to the complex of IJ00_16905 [livF] + livG + IJ00_16915 [livM] + IJ00_16920 [livH] + IJ00_16925 [livK] (relation type not given).
  Melibiose/Raffinose/Isomaltotriose is linked to IJ00_24555 [msmX]/IJ00_24650 [msmX] (relation type not given).
  Mannitol/D-Sorbitol is linked to IJ00_24555 [msmX]/IJ00_24650 [msmX] (relation type not given).
  Glycine/L-Alanine/L-Glutamine is linked to the complex of IJ00_01315 [natE] + IJ00_12495 [natA] + IJ00_10870 [natD] + IJ00_12500 [natC] + IJ00_15375 [natB] (relation type not given).
  Sucrose/Maltose/alpha,alpha-Trehalose is linked to IJ00_24555 [msmX]/IJ00_24650 [msmX] (relation type not given).
  Cellobiose is linked to IJ00_24555 [msmX]/IJ00_24650 [msmX] (relation type not given).
  Chitobiose is linked to the complex of IJ00_00815 [chiG] + IJ00_06860 [chiF] + IJ00_15165 [chiE] (relation type not given).
  alpha-1,5-L-Arabinobiose/alpha-1,5-L-Arabinotriose/alpha-1,5-L-Arabinotetraose is linked to IJ00_24555 [msmX]/IJ00_24650 [msmX] (relation type not given).
  Chitobiose is linked to IJ00_24555 [msmX]/IJ00_24650 [msmX] (relation type not given).
  Phospholipid is linked to the complex of IJ00_00185 [mlaF] + IJ00_05175 [mlaE]/IJ00_14255 [mlaE] (relation type not given).
  D-Glucose/D-Mannose is linked to IJ00_24555 [msmX]/IJ00_24650 [msmX] (relation type not given).
  Adenosine/Inosine/Uridine is linked to the complex of IJ00_25620 [bmpA]/IJ00_26275 [bmpA] + IJ00_23445 [nupC]/IJ00_26290 [nupC] + IJ00_25615 [nupA]/IJ00_26280 [nupA] + IJ00_25595 [nupB]/IJ00_26285 [nupB] (relation type not given).
  Zinc cation is linked to the complex of IJ00_09605 [znuC] + IJ00_09595 [znuB] + IJ00_09610 [znuA] (relation type not given).
  Cobalt ion is linked to the complex of IJ00_19255 [cbiQ]/IJ00_19615 [cbiQ] + IJ00_15555 [cbiM]/IJ00_19265 [cbiM] + IJ00_19250 [cbiO]/IJ00_19610 [cbiO] + IJ00_19260 [cbiN] (relation type not given).
  Nickel is linked to the complex of IJ00_19255 [cbiQ]/IJ00_19615 [cbiQ] + IJ00_15555 [cbiM]/IJ00_19265 [cbiM] + IJ00_19250 [cbiO]/IJ00_19610 [cbiO] (relation type not given).
  Biotin is linked to IJ00_13260 [bioY] (relation type not given).
  Biotin is linked to the complex of IJ00_14285 [ecfT] + IJ00_06435 [ecfA1] + IJ00_13260 [bioY] + IJ00_13050 [ecfA2] (relation type not given).

[Genes]
  IJ00_04265: sulfate-binding protein [K23163]
  IJ00_24385: sulfate-binding protein [K23163]
  IJ00_24380: sulfate transporter [K02046]
  IJ00_24375: sulfate transport system permease CysW [K02047]
  IJ00_06065: sulfate ABC transporter ATP-binding protein [K02045; EC 7.3.2.3]
  IJ00_06330: sulfate ABC transporter ATP-binding protein [K02045; EC 7.3.2.3]
  IJ00_18225: bicarbonate-binding protein [K15576]
  IJ00_18220: bicarbonate ABC transporter permease [K15577]
  IJ00_22790: nitrate ABC transporter permease [K15577]
  IJ00_18215: bacitracin ABC transporter ATP-binding protein [K15578; EC 7.3.2.4]
  IJ00_22800: bacitracin ABC transporter ATP-binding protein [K15578; EC 7.3.2.4]
  IJ00_18210: bacitracin ABC transporter ATP-binding protein [K15579]
  IJ00_18415: bicarbonate-binding protein [K11950]
  IJ00_18410: bicarbonate transporter permease [K11951]
  IJ00_18405: bacitracin ABC transporter ATP-binding protein [K11952; EC 7.3.2.-]
  IJ00_18400: bacitracin ABC transporter ATP-binding protein [K11953; EC 7.3.2.-]
  IJ00_08950: ABC transporter substrate-binding protein [K15553]
  IJ00_08970: ABC transporter substrate-binding protein [K15553]
  IJ00_09055: ABC transporter substrate-binding protein [K15553]
  IJ00_09170: sulfonate ABC transporter substrate-binding protein [K15553]
  IJ00_09280: aliphatic sulfonate ABC transporter substrate-binding protein [K15553]
  ssuC (IJ00_09255): alkanesulfonate transporter permease subunit [K15554]
  ssuB (IJ00_09250): aliphatic sulfonates transport ATP-binding subunit [K15555; EC 7.6.2.14]
  IJ00_00930: molybdate ABC transporter substrate-binding protein [K02020]
  IJ00_02930: maltoporin [K02017, K02018; EC 7.3.2.5]
  IJ00_20745: polyamine ABC transporter substrate-binding protein [K11069]
  IJ00_00010: ABC transporter permease [K11070]
  IJ00_20740: polyamine ABC transporter permease [K11071]
  IJ00_20750: spermidine/putrescine ABC transporter ATP-binding protein [K11072; EC 7.6.2.11]
  IJ00_03080: glycine/betaine ABC transporter substrate-binding protein [K05845, K05846]
  IJ00_03085: ABC transporter ATP-binding protein [K05847; EC 7.6.2.9]
  IJ00_24555: sugar ABC transporter ATP-binding protein [K10112; EC 7.5.2.-]
  IJ00_24650: sugar ABC transporter ATP-binding protein [K10112; EC 7.5.2.-]
  IJ00_15165: ABC transporter substrate-binding protein [K17244]
  IJ00_06860: lactose ABC transporter permease [K17245]
  IJ00_00815: sugar ABC transporter permease [K17246]
  IJ00_05175: transporter [K02066]
  IJ00_14255: ABC transporter permease [K02066]
  IJ00_00185: peptidase S16 [K02065]
  IJ00_25620: membrane protein [K07335]
  IJ00_26275: lipoprotein [K07335]
  IJ00_25595: sugar ABC transporter permease [K23535]
  IJ00_26285: sugar ABC transporter permease [K23535]
  IJ00_23445: ABC transporter permease [K23536]
  IJ00_26290: branched-chain amino acid ABC transporter permease [K23536]
  IJ00_25615: ABC transporter [K23537]
  IJ00_26280: heme ABC transporter ATP-binding protein [K23537]
  IJ00_10885: ABC transporter substrate-binding protein [K02040]
  IJ00_13255: phosphate ABC transporter substrate-binding protein [K02040]
  IJ00_17745: phosphate ABC transporter substrate-binding protein [K02040]
  IJ00_21220: phosphate ABC transporter substrate-binding protein [K02040]
  IJ00_21225: phosphate ABC transporter substrate-binding protein [K02040]
  IJ00_23435: phosphate ABC transporter substrate-binding protein [K02040]
  IJ00_25180: protein sphX [K02040]
  IJ00_13250: phosphate ABC transporter permease [K02037]
  IJ00_25175: phosphate ABC transporter permease [K02037]
  IJ00_13245: phosphate ABC transporter permease [K02038]
  IJ00_25170: phosphate ABC transporter permease [K02038]
  IJ00_13240: phosphate ABC transporter ATP-binding protein [K02036; EC 7.3.2.1]
  IJ00_25165: phosphate import ATP-binding protein PstB [K02036; EC 7.3.2.1]
  IJ00_25185: phosphate ABC transporter ATP-binding protein [K02036; EC 7.3.2.1]
  IJ00_06740: phosphonate ABC transporter substrate-binding protein [K02044]
  IJ00_17315: phosphonate ABC transporter substrate-binding protein [K02044]
  IJ00_17325: phosphonate ABC transporter permease [K02042]
  IJ00_17320: phosphonate ABC transporter ATP-binding protein [K02041; EC 7.3.2.2]
  IJ00_22825: polar amino acid ABC transporter permease [K17077, K23059]
  IJ00_22830: peptide ABC transporter ATP-binding protein [K23060; EC 7.4.2.1]
  IJ00_16925: branched-chain amino acid ABC transporter substrate-binding protein [K01999]
  IJ00_16920: flagellar biosynthesis anti-sigma factor FlgM [K01997]
  IJ00_16915: branched-chain amino acid ABC transporter permease [K01998]
  livG (IJ00_16910): leucine/isoleucine/valine transporter ATP-binding subunit [K01995]
  IJ00_16905: ABC transporter ATP-binding protein [K01996]
  IJ00_15375: amino acid ABC transporter substrate-binding protein [K11954]
  IJ00_12500: branched-chain amino acid ABC transporter [K11955]
  IJ00_10870: branched-chain amino acid ABC transporter permease [K11956]
  IJ00_12495: branched-chain amino acid ABC transporter ATPase [K11957]
  IJ00_01315: branched-chain amino acid ABC transporter ATP-binding protein [K11958]
  IJ00_09610: ABC transporter substrate-binding protein [K09815]
  IJ00_09595: ABC transporter permease [K09816]
  IJ00_09605: ABC transporter ATP-binding protein [K09817; EC 7.2.2.20]
  IJ00_19260: cobalt transporter [K02009]
  IJ00_15555: cobalt transporter [K02007]
  IJ00_19265: cobalamin biosynthesis protein CbiM [K02007]
  IJ00_19255: cobalt transporter [K02008]
  IJ00_19615: cobalt transporter [K02008]
  IJ00_19250: cobalt ABC transporter ATP-binding protein [K02006]
  IJ00_19610: cobalt ABC transporter [K02006]
  IJ00_13260: biotin biosynthesis protein BioY [K03523]
  IJ00_14285: hypothetical protein [K16785]
  IJ00_06435: LuxR family transcriptional regulator [K16786; EC 7.-.-.-]
  IJ00_13050: lytic murein transglycosylase [K16787; EC 7.-.-.-]
  IJ00_05525: polysialic acid transporter [K09690]
  IJ00_06305: phosphate ABC transporter permease [K09690]
  IJ00_11055: ABC transporter permease [K09690]
  IJ00_16850: ABC transporter [K09690]
  IJ00_24155: phosphate ABC transporter permease [K09690]
  IJ00_06300: ABC transporter [K09691; EC 7.5.2.14]
  IJ00_14310: ABC transporter ATP-binding protein [K09691; EC 7.5.2.14]
  IJ00_16815: hypothetical protein [K09691; EC 7.5.2.14]
  IJ00_24150: ABC transporter [K09691; EC 7.5.2.14]
  IJ00_12625: permease [K11720]
  IJ00_12630: ABC transporter [K06861; EC 7.5.2.5]
  IJ00_16285: cell division protein [K09811]
  IJ00_24725: hypothetical protein [K09812]
  IJ00_06640: ABC transporter ATP-binding protein [K11085; EC 7.5.2.6]
  IJ00_20065: ABC transporter ATP-binding protein [K11085; EC 7.5.2.6]
  IJ00_17070: membrane protein [K18889]
  IJ00_11530: long-chain fatty acid--CoA ligase [K18890]
  IJ00_00500: peptidase C39 [K11004]
  IJ00_01985: ABC transporter ATP-binding protein [K11004]
  IJ00_03740: ABC transporter ATP-binding protein [K11004]
  IJ00_06700: peptidase C39 [K11004]
  IJ00_13565: peptidase C39 [K11004]
  IJ00_02535: ABC transporter ATP-binding protein [K06160]
  IJ00_09725: ABC transporter ATP-binding protein [K02471]

[Compounds on the reference map, across all species]
Orthophosphate; L-Glutamate; D-Glucose; Heme; Manganese; Glycine; Zinc cation; L-Alanine; L-Lysine; L-Aspartate; Glutathione; Sulfate; L-Arginine; L-Glutamine; L-Serine; Copper; L-Ornithine; L-Phenylalanine; Urea; Nitrite; Sucrose; sn-Glycerol 3-phosphate; D-Fructose; Oligopeptide; Dipeptide; Choline; Glycerol; Biotin; D-Ribose; L-Leucine; Putrescine; L-Histidine; myo-Inositol; N-Acetyl-D-glucosamine; L-Proline; L-Amino acid; D-Mannose; Cobalt ion; D-Xylose; L-Valine; Cellobiose; L-Threonine; Maltose; Adenosine; Lactose; Nitrate; Taurine; Riboflavin; L-Arabinose; HCO3-; Nickel; Inosine; Uridine; Spermidine; Thiosulfate; Deoxyguanosine; D-Galacturonate; Lipopolysaccharide; Thiamine; Xylitol; Guanosine; Mannitol; L-Isoleucine; 5-Aminolevulinate; Pectate; Cytidine; Carnitine; L-Cystine; Raffinose; Erythritol; Deoxyuridine; Deoxyadenosine; Betaine; D-Sorbitol; D-Methionine; Phospholipid; Deoxycytidine; Choline sulfate; Cyclomaltodextrin; alpha,alpha-Trehalose; Orthophosphoric monoester; Hydroxyproline; Inositol 1-phosphate; 4-Trimethylammoniobutanoate; 4-Amino-5-hydroxymethyl-2-methylpyrimidine; Sodium cation; Cyanate; D-Allose; Phthalate; Xylobiose; Bacitracin; Chitobiose; Nopaline; D-Rhamnose; Xanthosine; Lipoprotein; Maltotriose; Maltodextrin; Oleandomycin; Isomaltotriose; Digalacturonate; 2-Aminoethylphosphonate; Galactose oligosaccharide; Methyl beta-D-galactoside; (E)-4-(Trimethylammonio)but-2-enoate; Octopine; Ciprofloxacin; Melibiose; Deoxyinosine; Vitamin B12; Fe(III)hydroxamate; Fe(III)dicitrate; Fe-enterobactin; Molybdate; Norfloxacin; Capsular polysaccharide; Lipo-oligosaccharide; Teichoic acid; Hemine; Sparfloxacin; Moxifloxacin; Polymyxin B; Colistin sulfate; Fe2+; Fe3+; Alkanesulfonate; Coelichelin; AI-2; Mannopine; Nickel(2+); N-Formyl-4-amino-5-aminomethyl-2-methylpyrimidine; alpha-1,5-L-Arabinobiose; alpha-1,5-L-Arabinotriose; alpha-1,5-L-Arabinotetraose; Aldotetraouronic acid; Tungstate; D-Galactofuranose; S-Methyl-L-cysteine; Maltotetraose
